Ubiquinone Biosynthesis in an organism or community that the file does not name
Subsystem of Recon2.2_FBC_gene_names_fixed (PhysiCelldFBA/dfba_sbml_models), a genome-scale metabolic model of an organism or community that the file does not name. It holds 14 reactions and 4 genes.
The model file names no subsystems; reactions are grouped by the subsystem or pathway that their identifiers have in BiGG, VMH, KEGG or MetaCyc, so a group may be only a fragment of its pathway.

1. 3-(4-hydroxyphenyl-)lactate formation, EC 1.1.1.222, 1.1.1.237
   3-(4-hydroxyphenyl)pyruvate + H+ + NADH(2-) -> 3-(4-hydroxyphenyl)lactate + NAD(1-)  (mitochondrion)

2. 4-hydroxycinnamate formation, EC 4.2.1.-
   3-(4-hydroxyphenyl)lactate -> trans-4-coumarate + H2O  (mitochondrion)

3. p-coumaroyl-CoA formation, EC 6.2.1.12
   trans-4-coumarate + ATP(4-) + coenzyme A(4-) -> AMP(2-) + 4-coumaroyl-CoA(4-) + diphosphate(3-)  (mitochondrion)

4. 4-hydroxybenzoyl-CoA formation
   coenzyme A(4-) + 4-coumaroyl-CoA(4-) + H2O + NAD(1-) -> 4-hydroxybenoyl-CoA + acetyl-CoA(4-) + H+ + NADH(2-)  (mitochondrion)

5. 4-hydroxybenzoate formation, EC 3.1.2.23
   4-hydroxybenoyl-CoA + H2O -> 4-hydroxybenzoate + coenzyme A(4-) + H+  (mitochondrion)

6. Hydroxybenzoate Decaprenyltransferase, EC 2.5.1.39
   4-hydroxybenzoate + all trans Decaprenyl diphosphate -> 4-hydroxy-3-all-trans-decaprenylbenzoic acid + diphosphate(3-)  (mitochondrion)
   Genes: HGNC_25223

7. Hydroxylation of 3-Decaprenyl-4-hydroxybenzoate (NADH)
   4-hydroxy-3-all-trans-decaprenylbenzoic acid + H+ + NADH(2-) + dioxygen -> 3-decaprenyl-4,5-dihydroxybenzoic acid + H2O + NAD(1-)  (mitochondrion)

8. dihydroxydecaprenylbenzoate methyltransferase
   3-decaprenyl-4,5-dihydroxybenzoic acid + S-adenosyl-L-methionine -> 3-decaprenyl-4-hydroxy-5-methoxybenzoic acid + S-adenosyl-L-homocysteine + H+  (mitochondrion)
   Genes: HGNC_18175

9. 3-Decaprenyl-4-hydroxy-5-methoxybenzoate  decarboxylation, EC 4.1.1
   3-decaprenyl-4-hydroxy-5-methoxybenzoic acid + H+ -> 2-decaprenyl-6-methoxyphenol + CO2  (mitochondrion)

10. Ubiquinone biosynthesis monooxgenase COQ6
   2-decaprenyl-6-methoxyphenol + dioxygen -> 2-decaprenyl-6-methoxy-1,4-benzoquinone + H2O  (mitochondrion)
   Genes: HGNC_20233

11. Ubiquinone biosynthesis methyltransferase COQ5
   2-decaprenyl-6-methoxy-1,4-benzoquinone + S-adenosyl-L-methionine -> 2-decaprenyl-6-methoxy-3-methyl-1,4-benzoquinone + S-adenosyl-L-homocysteine + H+  (mitochondrion)

12. Ubiquinone biosynthesis COQ7
   2-decaprenyl-6-methoxy-3-methyl-1,4-benzoquinone + H+ + NADPH(4-) + dioxygen -> 2-decaprenyl-5-hydroxy-6-methoxy-3-methyl-1,4-benzoquinone + H2O + NADP(3-)  (mitochondrion)
   Genes: HGNC_2244

13. methyltransferase COQ3
   2-decaprenyl-5-hydroxy-6-methoxy-3-methyl-1,4-benzoquinone + S-adenosyl-L-methionine -> S-adenosyl-L-homocysteine + H+ + coenzyme Q10  (mitochondrion)
   Genes: HGNC_18175

14. Hydroxylation of 3-Decaprenyl-4-hydroxybenzoate (NADPH)
   4-hydroxy-3-all-trans-decaprenylbenzoic acid + H+ + NADPH(4-) + dioxygen -> 3-decaprenyl-4,5-dihydroxybenzoic acid + H2O + NADP(3-)  (mitochondrion)

Genes: HGNC_18175, HGNC_20233, HGNC_2244, HGNC_25223